Glycine, serine, alanine, and threonine metabolism in Enterococcus faecalis E99
Subsystem of AGORA2 Enterococcus faecalis E99, a genome-scale metabolic model of Enterococcus faecalis E99, version 2.01. It holds 11 reactions and 9 genes.

reaction | equation | compartment | EC | gene rule | PMID
ASPKi: aspartate kinase, irreversible | L-aspartate + ATP → 4-Phospho-L-aspartate + ADP | cytosol | - | 1169284.3.316.peg | -
ASAD: aspartate-semialdehyde dehydrogenase | L-Aspartate 4-semialdehyde + NADP+ + phosphate ⇌ 4-Phospho-L-aspartate + H+ + NADPH | cytosol | 1.2.1.11 | 1169284.3.1223_2.peg | -
GCCb: glycine cleavage complex | S-Aminomethyldihydrolipoylprotein + 5,6,7,8-Tetrahydrofolate → Dihydrolipolprotein + 5,10-Methylenetetrahydrofolate + Ammonium | cytosol | 2.1.2.10 | unknown gene and WM9_RS17300 | -
GCCc: glycine-cleavage complex | Dihydrolipolprotein + NAD+ → H+ + Lipoylprotein + NADH | cytosol | 1.8.1.4 | (unknown gene and WM9_RS17300) or (WM9_RS17300 and unknown genes | -
GHMT2r: Glycine Hydroxymethyltransferase, Reversible | L-serine + 5,6,7,8-Tetrahydrofolate ⇌ Glycine + H2O + 5,10-Methylenetetrahydrofolate | cytosol | 2.1.2.1 | 1169284.3.2278.peg | -
HSDx: homoserine dehydrogenase (NADH) | L-homoserine + NAD+ ⇌ L-Aspartate 4-semialdehyde + H+ + NADH | cytosol | 1.1.1.3 | 1169284.3.2193.peg | -
HSDy: homoserine dehydrogenase (NADPH) | L-homoserine + NADP+ ⇌ L-Aspartate 4-semialdehyde + H+ + NADPH | cytosol | 1.1.1.3 | 1169284.3.2193.peg | -
HSK: homoserine kinase | ATP + L-homoserine → ADP + H+ + O-phosphonato-L-homoserine(2-) | cytosol | 2.7.1.39 | 1169284.3.2191_6.peg | -
THRS: Threonine Synthase | H2O + O-phosphonato-L-homoserine(2-) → phosphate + L-threonine | cytosol | 4.2.3.1 | 1169284.3.2192.peg | -
PGCDr: 3-Phospho-D-glycerateNAD+ 2-oxidoreductase | 3-Phospho-D-glycerate + NAD+ ⇌ 3-phosphonatooxypyruvate(3-) + H+ + NADH | cytosol | 1.1.1.95 | 1169284.3.2763.peg | -
SPTc: serine-pyruvate aminotransferase | Pyruvate + L-serine ⇌ L-alanine + 3-hydroxypyruvate | cytosol | 2.6.1.51 | WM9_RS05410 and WM9_RS05410 | -